Transport, Outer Membrane Porin in an organism or community that the file does not name (part 1 of 2)
Subsystem of iECIAI1_1343 (SBRG/bigg_models_data), a genome-scale metabolic model of an organism or community that the file does not name. It holds 290 reactions and 9 genes.
The model file names no subsystems; reactions are grouped by the subsystem or pathway that their identifiers have in BiGG, VMH, KEGG or MetaCyc, so a group may be only a fragment of its pathway.

- (R)-Propane-1,2-diol [extracellular] <=> (R)-Propane-1,2-diol [periplasm]. (R)-Propane-1,2-diol transport via diffusion (extracellular to periplasm), encoded by ECIAI1_0280 or ECIAI1_0970 or ECIAI1_1376 or ECIAI1_2299.
- (S)-Propane-1,2-diol [extracellular] <=> (S)-Propane-1,2-diol [periplasm]. (S)-Propane-1,2-diol transport via diffusion (extracellular to periplasm), encoded by ECIAI1_0280 or ECIAI1_0970 or ECIAI1_1376 or ECIAI1_2299.
- 2',3'-Cyclic AMP [extracellular] <=> 2',3'-Cyclic AMP [periplasm]. 23cAMP transport via diffusion (extracellular to periplasm), encoded by ECIAI1_0280 or ECIAI1_0970 or ECIAI1_1376 or ECIAI1_2299.
- 2',3'-Cyclic CMP [extracellular] <=> 2',3'-Cyclic CMP [periplasm]. 23cCMP transport via diffusion (extracellular to periplasm), encoded by ECIAI1_0280 or ECIAI1_0970 or ECIAI1_1376 or ECIAI1_2299.
- 2',3'-Cyclic GMP [extracellular] <=> 2',3'-Cyclic GMP [periplasm]. 23cGMP transport via diffusion (extracellular to periplasm), encoded by ECIAI1_0280 or ECIAI1_0970 or ECIAI1_1376 or ECIAI1_2299.
- 2',3'-Cyclic UMP [extracellular] <=> 2',3'-Cyclic UMP [periplasm]. 23cUMP transport via diffusion (extracellular to periplasm), encoded by ECIAI1_0280 or ECIAI1_0970 or ECIAI1_1376 or ECIAI1_2299.
- 2,3-diaminopropionate [extracellular] <=> 2,3-diaminopropionate [periplasm]. 2,3-diaminopropionate transport via diffusion, encoded by ECIAI1_0280 or ECIAI1_0970 or ECIAI1_1376 or ECIAI1_2299.
- Meso-2,6-Diaminoheptanedioate [extracellular] <=> Meso-2,6-Diaminoheptanedioate [periplasm]. meso-2,6-Diaminoheptanedioate transport via diffusion (extracellular to periplasm), encoded by ECIAI1_0280 or ECIAI1_0970 or ECIAI1_1376 or ECIAI1_2299.
- 3,4-Dihydroxyphenylacetaldehyde [extracellular] <=> 3,4-Dihydroxyphenylacetaldehyde [periplasm]. dihydroxyphenylacetaldehyde transport via diffusion (extracellular to periplasm), encoded by ECIAI1_0280 or ECIAI1_0970 or ECIAI1_1376 or ECIAI1_2299.
- 3 AMP C10H12N5O7P [extracellular] <=> 3 AMP C10H12N5O7P [periplasm]. 3AMP transport via diffusion (extracellular to periplasm), encoded by ECIAI1_0280 or ECIAI1_0970 or ECIAI1_1376 or ECIAI1_2299.
- 3 CMP C9H12N3O8P [extracellular] <=> 3 CMP C9H12N3O8P [periplasm]. 3CMP transport via diffusion (extracellular to periplasm), encoded by ECIAI1_0280 or ECIAI1_0970 or ECIAI1_1376 or ECIAI1_2299.
- Guanosine 3 phosphate C10H12N5O8P [extracellular] <=> Guanosine 3 phosphate C10H12N5O8P [periplasm]. 3GMP transport via diffusion (extracellular to periplasm), encoded by ECIAI1_0970 or ECIAI1_1376 or ECIAI1_2299 or ECIAI1_0280.
- 3-Hydroxypropanoate [extracellular] <=> 3-Hydroxypropanoate [periplasm]. 3-hydroxypropionate transport via diffusion (extracellular to periplasm), encoded by ECIAI1_1376 or ECIAI1_0970 or ECIAI1_2299 or ECIAI1_0280.
- L-alanine-D-glutamate-meso-2,6-diaminoheptanedioate [extracellular] <=> L-alanine-D-glutamate-meso-2,6-diaminoheptanedioate [periplasm]. LalaDgluMdap (tripeptide) transport via diffusion (extracellular to periplasm), encoded by ECIAI1_0280 or ECIAI1_0970 or ECIAI1_1376 or ECIAI1_2299.
- 3 UMP C9H11N2O9P [extracellular] <=> 3 UMP C9H11N2O9P [periplasm]. 3UMP transport via diffusion (extracellular to periplasm), encoded by ECIAI1_0280 or ECIAI1_0970 or ECIAI1_1376 or ECIAI1_2299.
- 4-Hydroxyphenylacetaldehyde [extracellular] <=> 4-Hydroxyphenylacetaldehyde [periplasm]. 4-hydroxyphenylacetaldehyde transport via diffusion (extracellular to periplasm), encoded by ECIAI1_0280 or ECIAI1_0970 or ECIAI1_1376 or ECIAI1_2299.
- L-alanine-D-glutamate-meso-2,6-diaminoheptanedioate-D-alanine [extracellular] <=> L-alanine-D-glutamate-meso-2,6-diaminoheptanedioate-D-alanine [periplasm]. LalaDgluMdapDala (pentapeptide) transport via diffusion (extracellular to periplasm), encoded by ECIAI1_0280 or ECIAI1_0970 or ECIAI1_1376 or ECIAI1_2299.
- 5-Dehydro-D-gluconate [extracellular] <=> 5-Dehydro-D-gluconate [periplasm]. 5-Dehydro-D-gluconate transport via diffusion (extracellular to periplasm), encoded by ECIAI1_0280 or ECIAI1_0970 or ECIAI1_2299 or ECIAI1_1376.
- 5-Methylthio-D-ribose [extracellular] <=> 5-Methylthio-D-ribose [periplasm]. 5-Methylthio-D-ribose transport via proton diffusion (extracellular to periplasm), encoded by ECIAI1_1376 or ECIAI1_0970 or ECIAI1_2299 or ECIAI1_0280.
- 4-Aminobutanoate [extracellular] <=> 4-Aminobutanoate [periplasm]. 4-aminobutyrate transport via diffusion (extracellular to periplasm), encoded by ECIAI1_0280 or ECIAI1_0970 or ECIAI1_1376 or ECIAI1_2299.
- Acetoacetate [extracellular] <=> Acetoacetate [periplasm]. acetoacetate transport via diffusion (extracellular to periplasm), encoded by ECIAI1_0280 or ECIAI1_0970 or ECIAI1_1376 or ECIAI1_2299.
- Acetaldehyde [extracellular] <=> Acetaldehyde [periplasm]. acetaldehyde transport via diffusion (extracellular to periplasm), encoded by ECIAI1_0280 or ECIAI1_0970 or ECIAI1_1376 or ECIAI1_2299.
- N-Acetyl-D-galactosamine 1-phosphate [extracellular] <=> N-Acetyl-D-galactosamine 1-phosphate [periplasm]. N-acetyl-D-galactosamine 1-phosphate transport via diffusion (extracellular to periplasm), encoded by ECIAI1_0280 or ECIAI1_0970 or ECIAI1_1376 or ECIAI1_2299.
- N-Acetyl-D-galactosamine [extracellular] <=> N-Acetyl-D-galactosamine [periplasm]. N-acetyl-D-galactosamine transport via diffusion (extracellular to periplasm), encoded by ECIAI1_0280 or ECIAI1_0970 or ECIAI1_1376 or ECIAI1_2299.
- N-Acetyl-D-glucosamine 1-phosphate [extracellular] <=> N-Acetyl-D-glucosamine 1-phosphate [periplasm]. N-acetyl-D-glucosamine 1-phosphate transport via diffusion (extracellular to periplasm), encoded by ECIAI1_0280 or ECIAI1_0970 or ECIAI1_1376 or ECIAI1_2299.
- N-Acetyl-D-glucosamine [extracellular] <=> N-Acetyl-D-glucosamine [periplasm]. N-Acetyl-D-glucosamine transport via diffusion (extracellular to periplasm), encoded by ECIAI1_0280 or ECIAI1_0970 or ECIAI1_1376 or ECIAI1_2299.
- N-Acetyl-D-mannosamine [extracellular] <=> N-Acetyl-D-mannosamine [periplasm]. N-acetyl-D-mannosamine transport via diffusion (extracellular to periplasm), encoded by ECIAI1_0280 or ECIAI1_0970 or ECIAI1_1376 or ECIAI1_2299.
- N-Acetylmuramate [extracellular] => N-Acetylmuramate [periplasm]. N-acetylmuramate transport via diffusion (extracellular to periplasm), encoded by ECIAI1_0280 or ECIAI1_0970 or ECIAI1_1376 or ECIAI1_2299.
- O-Acetyl-L-serine [extracellular] <=> O-Acetyl-L-serine [periplasm]. O-Acetyl-L-serine transport via diffusion (extracellular to periplasm), encoded by ECIAI1_1376 or ECIAI1_2299 or ECIAI1_0280 or ECIAI1_0970.
- Acetate [extracellular] <=> Acetate [periplasm]. Acetate transport via diffusion (extracellular to periplasm), encoded by ECIAI1_0280 or ECIAI1_0970 or ECIAI1_1376 or ECIAI1_2299.
- Adenine [extracellular] <=> Adenine [periplasm]. adenine transport via diffusion (extracellular to periplasm), encoded by ECIAI1_0280 or ECIAI1_0970 or ECIAI1_1376 or ECIAI1_2299.
- Agmatine [extracellular] <=> Agmatine [periplasm]. agmatine transport via diffusion (extracellular to periplasm), encoded by ECIAI1_0280 or ECIAI1_0970 or ECIAI1_1376 or ECIAI1_2299.
- 2-Oxoglutarate [extracellular] <=> 2-Oxoglutarate [periplasm]. alpha-ketoglutarate transport via diffusion (extracellular to periplasm), encoded by ECIAI1_0280 or ECIAI1_0970 or ECIAI1_1376 or ECIAI1_2299.
- D-Alanyl-D-alanine [extracellular] <=> D-Alanyl-D-alanine [periplasm]. D-alanyl-D-alanine (DalaDala) transport via diffusion (extracellular to periplasm), encoded by ECIAI1_0280 or ECIAI1_0970 or ECIAI1_1376 or ECIAI1_2299.
- L-Alanine [extracellular] <=> L-Alanine [periplasm]. L-alanine transport via diffusion (extracellular to periplasm), encoded by ECIAI1_0280 or ECIAI1_0970 or ECIAI1_1376 or ECIAI1_2299.
- Allantoin [extracellular] <=> Allantoin [periplasm]. allantoin transport via diffusion (extracellular to periplasm), encoded by ECIAI1_0280 or ECIAI1_0970 or ECIAI1_1376 or ECIAI1_2299.
- D-Allose [extracellular] <=> D-Allose [periplasm]. Allose transport via diffusion (extracellular to periplasm), encoded by ECIAI1_0280 or ECIAI1_0970 or ECIAI1_1376 or ECIAI1_2299.
- AMP C10H12N5O7P [extracellular] <=> AMP C10H12N5O7P [periplasm]. AMP transport via diffusion (extracellular to periplasm), encoded by ECIAI1_2299 or ECIAI1_0970 or ECIAI1_1376 or ECIAI1_0280.
- N-Acetyl-D-glucosamine(anhydrous)N-Acetylmuramic acid [extracellular] <=> N-Acetyl-D-glucosamine(anhydrous)N-Acetylmuramic acid [periplasm]. GlcNAc-anhMurNAc transport via diffusion (extracellular to periplasm), encoded by ECIAI1_0280 or ECIAI1_0970 or ECIAI1_1376 or ECIAI1_2299.
- Arbutin C12H16O7 [extracellular] => Arbutin C12H16O7 [periplasm]. arbutin transport via diffusion (extracellular to periplasm), encoded by ECIAI1_2299 or ECIAI1_1376 or ECIAI1_0280 or ECIAI1_0970.
- L-Arabinose [extracellular] <=> L-Arabinose [periplasm]. L-arabinose transport via diffusion (extracellular to periplasm), encoded by ECIAI1_0280 or ECIAI1_0970 or ECIAI1_1376 or ECIAI1_2299.
- L-Arginine [extracellular] <=> L-Arginine [periplasm]. L-arginine transport via diffusion (extracellular to periplasm), encoded by ECIAI1_0280 or ECIAI1_0970 or ECIAI1_1376 or ECIAI1_2299.
- L-Ascorbate [extracellular] <=> L-Ascorbate [periplasm]. L-ascorbate transport via diffusion (extracellular to periplasm), encoded by ECIAI1_0280 or ECIAI1_0970 or ECIAI1_1376 or ECIAI1_2299.
- L-Asparagine [extracellular] <=> L-Asparagine [periplasm]. L-asparagine transport via diffusion (extracellular to periplasm), encoded by ECIAI1_0280 or ECIAI1_0970 or ECIAI1_1376 or ECIAI1_2299.
- Arsenite [extracellular] <=> Arsenite [periplasm]. arsenite transport via diffusion (extracellular to periplasm), encoded by ECIAI1_0280 or ECIAI1_0970 or ECIAI1_1376 or ECIAI1_2299.
- L-Aspartate [extracellular] <=> L-Aspartate [periplasm]. L-aspartate transport via diffusion (extracellular to periplasm), encoded by ECIAI1_0280 or ECIAI1_0970 or ECIAI1_1376 or ECIAI1_2299.
- ala__B [extracellular] <=> ala__B [periplasm]. beta-alanine transport via diffusion (extracellular to periplasm), encoded by ECIAI1_0280 or ECIAI1_0970 or ECIAI1_1376 or ECIAI1_2299.
- Biotin [extracellular] <=> Biotin [periplasm]. Biotin transport via diffusion (extracellular to periplasm), encoded by ECIAI1_2299 or ECIAI1_1376 or ECIAI1_0280 or ECIAI1_0970.
- Butanesulfonate [extracellular] <=> Butanesulfonate [periplasm]. butanesulfonate transport via diffusion (extracellular to periplasm), encoded by ECIAI1_0280 or ECIAI1_0970 or ECIAI1_1376 or ECIAI1_2299.
- Butyrate (n-C4:0) [extracellular] <=> Butyrate (n-C4:0) [periplasm]. Butyrate transport via diffusion (extracellular to periplasm), encoded by ECIAI1_0280 or ECIAI1_0970 or ECIAI1_1376 or ECIAI1_2299.
- Calcium [extracellular] <=> Calcium [periplasm]. calcium (Ca+2) transport via diffusion (extracellular to periplasm) (EC 3.6.3.8), encoded by ECIAI1_0280 or ECIAI1_0970 or ECIAI1_1376 or ECIAI1_2299.
- Cadmium [extracellular] <=> Cadmium [periplasm]. cadmium (Cd+2) transport via diffusion (extracellular to periplasm), encoded by ECIAI1_0280 or ECIAI1_0970 or ECIAI1_1376 or ECIAI1_2299.
- Cys Gly C5H10N2O3S [extracellular] <=> Cys Gly C5H10N2O3S [periplasm]. L-Cysteinylglycine transport via diffusion (extracellular to periplasm), encoded by ECIAI1_0280 or ECIAI1_0970 or ECIAI1_1376 or ECIAI1_2299.
- Choline C5H14NO [extracellular] <=> Choline C5H14NO [periplasm]. choline transport via diffusion (extracellular to periplasm), encoded by ECIAI1_0280 or ECIAI1_0970 or ECIAI1_1376 or ECIAI1_2299.
- N,N'-diacetylchitobiose [extracellular] <=> N,N'-diacetylchitobiose [periplasm]. chitobiose transport via diffusion (extracellular to periplasm), encoded by ECIAI1_2299 or ECIAI1_0970 or ECIAI1_1376 or ECIAI1_0280.
- Citrate [extracellular] <=> Citrate [periplasm]. citrate transport via diffusion (extracellular to periplasm), encoded by ECIAI1_0280 or ECIAI1_0970 or ECIAI1_1376 or ECIAI1_2299.
- Chloride [extracellular] <=> Chloride [periplasm]. chloride (Cl-1) transport via diffusion (extracellular to periplasm), encoded by ECIAI1_0280 or ECIAI1_0970 or ECIAI1_1376 or ECIAI1_2299.
- CMP C9H12N3O8P [extracellular] <=> CMP C9H12N3O8P [periplasm]. CMP transport via diffusion (extracellular to periplasm), encoded by ECIAI1_0280 or ECIAI1_0970 or ECIAI1_1376 or ECIAI1_2299.
- Chloramphenicol [extracellular] <=> Chloramphenicol [periplasm]. Chloramphenicol transport via diffusion (extracellular to periplasm), encoded by ECIAI1_1376 or ECIAI1_2299 or ECIAI1_0970 or ECIAI1_0280.
- CO2 [extracellular] <=> CO2 [periplasm]. CO2 transport via diffusion (extracellular to periplasm), encoded by ECIAI1_0280 or ECIAI1_0970 or ECIAI1_1376 or ECIAI1_2299.
- Co2+ [extracellular] <=> Co2+ [periplasm]. cobalt (Co+2) transport via diffusion (extracellular to periplasm), encoded by ECIAI1_0280 or ECIAI1_0970 or ECIAI1_1376 or ECIAI1_2299.
- D-Carnitine [extracellular] <=> D-Carnitine [periplasm]. D-carnitine transport via diffusion (extracellular to periplasm), encoded by ECIAI1_1376 or ECIAI1_2299 or ECIAI1_0970 or ECIAI1_0280.
- L-Carnitine [extracellular] <=> L-Carnitine [periplasm]. L-carnitine transport via diffusion (extracellular to periplasm), encoded by ECIAI1_0280 or ECIAI1_0970 or ECIAI1_1376 or ECIAI1_2299.
- Cytosine [extracellular] <=> Cytosine [periplasm]. cytosine transport via diffusion (extracellular to periplasm), encoded by ECIAI1_0280 or ECIAI1_0970 or ECIAI1_1376 or ECIAI1_2299.
- Copper [extracellular] <=> Copper [periplasm]. copper (Cu+2) transport via diffusion (extracellular to periplasm), encoded by ECIAI1_2299 or ECIAI1_0280 or ECIAI1_0970 or ECIAI1_1376.
- Cu+ [extracellular] <=> Cu+ [periplasm]. copper (Cu+1) transport via diffusion (extracellular to periplasm), encoded by ECIAI1_0280 or ECIAI1_0970 or ECIAI1_1376 or ECIAI1_2299.
- Hydrogen cyanide [extracellular] <=> Hydrogen cyanide [periplasm]. Cyanide transport via diffusion (extracellular to periplasm), encoded by ECIAI1_0280 or ECIAI1_0970 or ECIAI1_1376 or ECIAI1_2299.
- Cyanate [extracellular] <=> Cyanate [periplasm]. Cyanate transport via diffusion (extracellular to periplasm), encoded by ECIAI1_0280 or ECIAI1_0970 or ECIAI1_1376 or ECIAI1_2299.
- D-Cysteine [extracellular] <=> D-Cysteine [periplasm]. D-cysteine transport via diffusion (extracellular to periplasm), encoded by ECIAI1_0280 or ECIAI1_0970 or ECIAI1_1376 or ECIAI1_2299.
- L-Cysteine [extracellular] <=> L-Cysteine [periplasm]. L-cysteine transport via diffusion (extracellular to periplasm), encoded by ECIAI1_0280 or ECIAI1_0970 or ECIAI1_1376 or ECIAI1_2299.
- Cytidine [extracellular] <=> Cytidine [periplasm]. cytidine transport via diffusion (extracellular to periplasm), encoded by ECIAI1_0280 or ECIAI1_0970 or ECIAI1_1376 or ECIAI1_2299.
- D-Alanine [extracellular] <=> D-Alanine [periplasm]. D-Alanine transport via diffusion (extracellular to periplasm), encoded by ECIAI1_0280 or ECIAI1_0970 or ECIAI1_1376 or ECIAI1_2299.
- DAMP C10H12N5O6P [extracellular] <=> DAMP C10H12N5O6P [periplasm]. dAMP transport via diffusion (extracellular to periplasm), encoded by ECIAI1_0280 or ECIAI1_0970 or ECIAI1_1376 or ECIAI1_2299.
- 1,5-Diaminopentane [extracellular] <=> 1,5-Diaminopentane [periplasm]. 1,5-Diaminopentane transport via diffusion (extracellular to periplasm), encoded by ECIAI1_0280 or ECIAI1_0970 or ECIAI1_1376 or ECIAI1_2299.
- Decanoate (n-C10:0) [extracellular] <=> Decanoate (n-C10:0) [periplasm]. Decanoate transport via diffusion (extracellular to periplasm), encoded by ECIAI1_0280 or ECIAI1_0970 or ECIAI1_1376 or ECIAI1_2299.
- DCMP C9H12N3O7P [extracellular] <=> DCMP C9H12N3O7P [periplasm]. dCMP transport via diffusion (extracellular to periplasm), encoded by ECIAI1_0280 or ECIAI1_0970 or ECIAI1_1376 or ECIAI1_2299.
- 2-Dehydro-3-deoxy-D-gluconate [extracellular] <=> 2-Dehydro-3-deoxy-D-gluconate [periplasm]. 2-dehydro-3-deoxy-D-gluconate transport via diffusion (extracellular to periplasm), encoded by ECIAI1_0970 or ECIAI1_1376 or ECIAI1_2299 or ECIAI1_0280.
- DGMP C10H12N5O7P [extracellular] <=> DGMP C10H12N5O7P [periplasm]. dGMP transport via diffusion (extracellular to periplasm), encoded by ECIAI1_0280 or ECIAI1_0970 or ECIAI1_1376 or ECIAI1_2299.
- Deoxyguanosine [extracellular] <=> Deoxyguanosine [periplasm]. deoxyguanosine transport via diffusion (extracellular to periplasm), encoded by ECIAI1_0280 or ECIAI1_0970 or ECIAI1_1376 or ECIAI1_2299.
- Dihydroxyacetone [extracellular] <=> Dihydroxyacetone [periplasm]. Dihydroxyacetone transport via diffusion (extracellular to periplasm), encoded by ECIAI1_0280 or ECIAI1_0970 or ECIAI1_1376 or ECIAI1_2299.
- DIMP C10H12N4O7P [extracellular] <=> DIMP C10H12N4O7P [periplasm]. dIMP transport via diffusion (extracellular to periplasm), encoded by ECIAI1_0280 or ECIAI1_0970 or ECIAI1_1376 or ECIAI1_2299.
- Deoxyinosine [extracellular] <=> Deoxyinosine [periplasm]. deoxyinosine transport via diffusion (extracellular to periplasm), encoded by ECIAI1_0280 or ECIAI1_0970 or ECIAI1_1376 or ECIAI1_2299.
- Dimethyl sulfoxide [extracellular] <=> Dimethyl sulfoxide [periplasm]. Dimethyl sulfoxide transport via diffusion (extracellular to periplasm), encoded by ECIAI1_0280 or ECIAI1_0970 or ECIAI1_1376 or ECIAI1_2299.
- Dimethyl sulfide [extracellular] <=> Dimethyl sulfide [periplasm]. Dimethyl sulfide transport via diffusion (extracellular to periplasm), encoded by ECIAI1_0280 or ECIAI1_0970 or ECIAI1_1376 or ECIAI1_2299.
- Dopamine [extracellular] <=> Dopamine [periplasm]. dopamine transport via diffusion (extracellular to periplasm), encoded by ECIAI1_0280 or ECIAI1_0970 or ECIAI1_1376 or ECIAI1_2299.
- Doxorubicin [extracellular] <=> Doxorubicin [periplasm]. Doxorubicin transport via diffusion (extracellular to periplasm), encoded by ECIAI1_1376 or ECIAI1_2299 or ECIAI1_0970 or ECIAI1_0280.
- D-Serine [extracellular] <=> D-Serine [periplasm]. D-serine transport via diffusion (extracellular to periplasm), encoded by ECIAI1_0280 or ECIAI1_0970 or ECIAI1_1376 or ECIAI1_2299.
- DTMP C10H13N2O8P [extracellular] <=> DTMP C10H13N2O8P [periplasm]. dTMP transport via diffusion (extracellular to periplasm), encoded by ECIAI1_0280 or ECIAI1_0970 or ECIAI1_1376 or ECIAI1_2299.
- DUMP C9H11N2O8P [extracellular] <=> DUMP C9H11N2O8P [periplasm]. dUMP transport via diffusion (extracellular to periplasm), encoded by ECIAI1_0280 or ECIAI1_0970 or ECIAI1_1376 or ECIAI1_2299.
- Ethanolamine [extracellular] <=> Ethanolamine [periplasm]. ethanolamine transport via diffusion (extracellular), encoded by ECIAI1_0280 or ECIAI1_0970 or ECIAI1_1376 or ECIAI1_2299.
- Ethanesulfonate [extracellular] <=> Ethanesulfonate [periplasm]. ethanesulfonate transport via diffusion (extracellular to periplasm), encoded by ECIAI1_0280 or ECIAI1_0970 or ECIAI1_1376 or ECIAI1_2299.
- Ethanol [extracellular] <=> Ethanol [periplasm]. ethanol transport via diffusion (extracellular to periplasm), encoded by ECIAI1_0280 or ECIAI1_0970 or ECIAI1_1376 or ECIAI1_2299.
- D-Fructose 6-phosphate [extracellular] <=> D-Fructose 6-phosphate [periplasm]. fructose 6-phosphate transport via diffusion (extracellular to periplasm), encoded by ECIAI1_0280 or ECIAI1_0970 or ECIAI1_1376 or ECIAI1_2299.
- Formaldehyde [extracellular] <=> Formaldehyde [periplasm]. formaldehyde transport via diffusion (extracellular to periplasm), encoded by ECIAI1_0280 or ECIAI1_0970 or ECIAI1_1376 or ECIAI1_2299.
- Fe2+ [extracellular] <=> Fe2+ [periplasm]. iron (II) transport via diffusion (extracellular to periplasm), encoded by ECIAI1_0280 or ECIAI1_0970 or ECIAI1_1376 or ECIAI1_2299.
- Iron (Fe3+) [extracellular] <=> Iron (Fe3+) [periplasm]. iron (III) transport via diffusion (extracellular to periplasm), encoded by ECIAI1_0280 or ECIAI1_0970 or ECIAI1_1376 or ECIAI1_2299.
- Formate [extracellular] <=> Formate [periplasm]. formate transport via diffusion (extracellular to periplasm), encoded by ECIAI1_0280 or ECIAI1_0970 or ECIAI1_1376 or ECIAI1_2299.
- Fructoselysine [extracellular] <=> Fructoselysine [periplasm]. fructoselysine transporter via diffusion (extracellular), encoded by ECIAI1_0280 or ECIAI1_0970 or ECIAI1_1376 or ECIAI1_2299.
- D-Fructuronate [extracellular] <=> D-Fructuronate [periplasm]. D-fructuronate transport via diffusion (extracellular), encoded by ECIAI1_0280 or ECIAI1_0970 or ECIAI1_1376 or ECIAI1_2299.
- D-Fructose [extracellular] <=> D-Fructose [periplasm]. D-fructose transport via diffusion (extracellular to periplasm), encoded by ECIAI1_0280 or ECIAI1_0970 or ECIAI1_1376 or ECIAI1_2299.
- L-Fucose [extracellular] <=> L-Fucose [periplasm]. L-fucose transport via diffusion (extracellular to periplasm), encoded by ECIAI1_0280 or ECIAI1_0970 or ECIAI1_1376 or ECIAI1_2299.
- Fumarate [extracellular] <=> Fumarate [periplasm]. Fumarate transport via diffusion (extracellular to periplasm), encoded by ECIAI1_0280 or ECIAI1_0970 or ECIAI1_1376 or ECIAI1_2299.
- Fusidic acid [extracellular] <=> Fusidic acid [periplasm]. Fusidic acid transport via diffusion (extracellular to periplasm), encoded by ECIAI1_1376 or ECIAI1_2299 or ECIAI1_0970 or ECIAI1_0280.
- D-Glucose 1-phosphate [extracellular] <=> D-Glucose 1-phosphate [periplasm]. D-glucose 1-phosphate transport via diffusion, encoded by ECIAI1_0280 or ECIAI1_0970 or ECIAI1_1376 or ECIAI1_2299.
- Sn-Glycero-3-phosphocholine [extracellular] <=> Sn-Glycero-3-phosphocholine [periplasm]. glycero-3-phosphocholine transport via diffusion (extracellular to periplasm), encoded by ECIAI1_0280 or ECIAI1_0970 or ECIAI1_1376 or ECIAI1_2299.
- Sn-Glycero-3-phosphoethanolamine [extracellular] <=> Sn-Glycero-3-phosphoethanolamine [periplasm]. glycero-3-phosphoethanolamine transport via diffusion (extracellular to periplasm), encoded by ECIAI1_0970 or ECIAI1_1376 or ECIAI1_2299 or ECIAI1_0280.
- Glycerophosphoglycerol [extracellular] <=> Glycerophosphoglycerol [periplasm]. glycerophoglycerol transport via diffusion (extracellular to periplasm), encoded by ECIAI1_0280 or ECIAI1_0970 or ECIAI1_1376 or ECIAI1_2299.
- Sn-Glycero-3-phospho-1-inositol [extracellular] <=> Sn-Glycero-3-phospho-1-inositol [periplasm]. glycero-3-phospho-1-inositol transport via diffusion (extracellular to periplasm), encoded by ECIAI1_0280 or ECIAI1_0970 or ECIAI1_1376 or ECIAI1_2299.
- Glycerophosphoserine [extracellular] <=> Glycerophosphoserine [periplasm]. glycerophosphserine transport via diffusion (extracellular to periplasm), encoded by ECIAI1_0280 or ECIAI1_0970 or ECIAI1_1376 or ECIAI1_2299.
- D-Glucose 6-phosphate [extracellular] <=> D-Glucose 6-phosphate [periplasm]. glucose 6-phosphate transport via diffusion (extracellular to periplasm), encoded by ECIAI1_0280 or ECIAI1_0970 or ECIAI1_1376 or ECIAI1_2299.
- Alpha-D-Galactose 1-phosphate [extracellular] <=> Alpha-D-Galactose 1-phosphate [periplasm]. D-galactose 1-phosphate transport via diffusion (extracellular to periplasm), encoded by ECIAI1_0280 or ECIAI1_0970 or ECIAI1_1376 or ECIAI1_2299.
- gal__bD [extracellular] <=> gal__bD [periplasm]. beta D-galactose transport via diffusion (extracellular to periplasm), encoded by ECIAI1_0280 or ECIAI1_0970 or ECIAI1_1376 or ECIAI1_2299.
- L-Galactonate [extracellular] <=> L-Galactonate [periplasm]. L-galactonate transport via diffusion (extracellular to periplasm), encoded by ECIAI1_2299 or ECIAI1_1376 or ECIAI1_0970 or ECIAI1_0280.
- D-Galactonate [extracellular] <=> D-Galactonate [periplasm]. D-galactonate transport via diffusion (extracellular to periplasm), encoded by ECIAI1_0280 or ECIAI1_0970 or ECIAI1_1376 or ECIAI1_2299.
- D-Galactarate [extracellular] <=> D-Galactarate [periplasm]. D-galactarte transport via diffusion (extracellular to periplasm), encoded by ECIAI1_0280 or ECIAI1_0970 or ECIAI1_1376 or ECIAI1_2299.
- Galactitol [extracellular] <=> Galactitol [periplasm]. Galactitol transport via diffusion (extracellular to periplasm), encoded by ECIAI1_0280 or ECIAI1_0970 or ECIAI1_1376 or ECIAI1_2299.
- D-Galacturonate [extracellular] <=> D-Galacturonate [periplasm]. D-galacturonate transport via diffusion (extracellular to periplasm), encoded by ECIAI1_0280 or ECIAI1_0970 or ECIAI1_1376 or ECIAI1_2299.
- D-Galactose [extracellular] <=> D-Galactose [periplasm]. D-galactose transport via diffusion (extracellular to periplasm), encoded by ECIAI1_0280 or ECIAI1_0970 or ECIAI1_1376 or ECIAI1_2299.
- D-Glucosamine 6-phosphate [extracellular] <=> D-Glucosamine 6-phosphate [periplasm]. D-glucosamine 6-phosphate transport via diffusion (extracellular to periplasm), encoded by ECIAI1_0280 or ECIAI1_0970 or ECIAI1_1376 or ECIAI1_2299.
- D-Glucosamine [extracellular] <=> D-Glucosamine [periplasm]. D-glucosamine transport via diffusion (extracellular to periplasm), encoded by ECIAI1_0280 or ECIAI1_0970 or ECIAI1_1376 or ECIAI1_2299.
- Gamma-butyrobetaine [extracellular] <=> Gamma-butyrobetaine [periplasm]. gamma-butyrobetaine transport via diffusion (extracellular to periplasm), encoded by ECIAI1_0280 or ECIAI1_0970 or ECIAI1_1376 or ECIAI1_2299.
- GDP C10H12N5O11P2 [extracellular] <=> GDP C10H12N5O11P2 [periplasm]. GDP transport via diffusion (extracellular to periplasm), encoded by ECIAI1_1376 or ECIAI1_2299 or ECIAI1_0970 or ECIAI1_0280.
- D-Gluconate [extracellular] <=> D-Gluconate [periplasm]. D-gluconate transport via diffusion (extracellular to periplasm), encoded by ECIAI1_0280 or ECIAI1_0970 or ECIAI1_1376 or ECIAI1_2299.
- D-Glucarate [extracellular] <=> D-Glucarate [periplasm]. D-glucarate transport via diffusion (extracellular to periplasm), encoded by ECIAI1_0280 or ECIAI1_0970 or ECIAI1_1376 or ECIAI1_2299.
- D-Glucuronate 1-phosphate [extracellular] <=> D-Glucuronate 1-phosphate [periplasm]. D-glucuronate 1-phosphate transport via diffusion (extracellular to periplasm), encoded by ECIAI1_0280 or ECIAI1_0970 or ECIAI1_1376 or ECIAI1_2299.
- D-Glucuronate [extracellular] <=> D-Glucuronate [periplasm]. D-glucuronat transport via diffusion (extracellular to periplasm), encoded by ECIAI1_0280 or ECIAI1_0970 or ECIAI1_1376 or ECIAI1_2299.
- D-Glucose [extracellular] <=> D-Glucose [periplasm]. glucose transport via diffusion (extracellular to periplasm), encoded by ECIAI1_0280 or ECIAI1_0970 or ECIAI1_1376 or ECIAI1_2299.
- L-Glutamine [extracellular] <=> L-Glutamine [periplasm]. L-glutamine transport via diffusion (extracellular to periplasm), encoded by ECIAI1_0280 or ECIAI1_0970 or ECIAI1_1376 or ECIAI1_2299.
- L-Glutamate [extracellular] <=> L-Glutamate [periplasm]. L-glutamate transport via diffusion (extracellular to periplasm), encoded by ECIAI1_0280 or ECIAI1_0970 or ECIAI1_1376 or ECIAI1_2299.
- D-Glyceraldehyde [extracellular] <=> D-Glyceraldehyde [periplasm]. Glyceraldehyde transport via diffusion (extracellular to periplasm), encoded by ECIAI1_0280 or ECIAI1_0970 or ECIAI1_1376 or ECIAI1_2299.
- Glycine betaine [extracellular] <=> Glycine betaine [periplasm]. Glycine betaine transport via diffusion (extracellular to periplasm), encoded by ECIAI1_0280 or ECIAI1_0970 or ECIAI1_1376 or ECIAI1_2299.
- Glycerol 2-phosphate [extracellular] <=> Glycerol 2-phosphate [periplasm]. Glycerol-2-phosphate transport via diffusion (extracellular to periplasm), encoded by ECIAI1_2299 or ECIAI1_0280 or ECIAI1_0970 or ECIAI1_1376.
- Glycerol 3-phosphate [extracellular] <=> Glycerol 3-phosphate [periplasm]. Glycerol-3-phosphate transport via diffusion (extracellular to periplasm), encoded by ECIAI1_0280 or ECIAI1_0970 or ECIAI1_1376 or ECIAI1_2299.
- (R)-Glycerate [extracellular] <=> (R)-Glycerate [periplasm]. D-glycerate transport via diffusion (extracellular to periplasm), encoded by ECIAI1_0280 or ECIAI1_0970 or ECIAI1_1376 or ECIAI1_2299.
- Glycolate C2H3O3 [extracellular] <=> Glycolate C2H3O3 [periplasm]. glycolate transport via diffusion (extracellular to periplasm), encoded by ECIAI1_0280 or ECIAI1_0970 or ECIAI1_1376 or ECIAI1_2299.
- Glycerol [extracellular] <=> Glycerol [periplasm]. glycerol transport via diffusion (extracellular to periplasm), encoded by ECIAI1_0280 or ECIAI1_0970 or ECIAI1_1376 or ECIAI1_2299.
- Glycine [extracellular] <=> Glycine [periplasm]. Glycine transport via diffusion (extracellular to periplasm), encoded by ECIAI1_0280 or ECIAI1_0970 or ECIAI1_1376 or ECIAI1_2299.
- GMP C10H12N5O8P [extracellular] <=> GMP C10H12N5O8P [periplasm]. GMP transport via diffusion (extracellular to periplasm), encoded by ECIAI1_1376 or ECIAI1_2299 or ECIAI1_0280 or ECIAI1_0970.
- Guanosine [extracellular] <=> Guanosine [periplasm]. guanosine transport via diffusion (extracellular to periplasm), encoded by ECIAI1_0280 or ECIAI1_0970 or ECIAI1_1376 or ECIAI1_2299.
- Oxidized glutathione [extracellular] <=> Oxidized glutathione [periplasm]. glutathione (ox) transport via diffusion (extracellular to periplasm), encoded by ECIAI1_0280 or ECIAI1_0970 or ECIAI1_1376 or ECIAI1_2299.
- Reduced glutathione [extracellular] <=> Reduced glutathione [periplasm]. glutathione transport via diffusion (extracellular to periplasm), encoded by ECIAI1_0280 or ECIAI1_0970 or ECIAI1_1376 or ECIAI1_2299.
- GTP C10H12N5O14P3 [extracellular] <=> GTP C10H12N5O14P3 [periplasm]. GTP transport via diffusion (extracellular to periplasm), encoded by ECIAI1_0280 or ECIAI1_0970 or ECIAI1_1376 or ECIAI1_2299.